Fatty acid elongation in Halorhabdus utahensis (strain DSM 12940 / JCM 11049 / AX-2)
Subsystem of Path2Models BMID000000140902, a genome-scale metabolic model of Halorhabdus utahensis (strain DSM 12940 / JCM 11049 / AX-2). It holds 3 reactions and 4 genes.
The model assigns no subsystems; reactions are grouped by the KEGG pathway of their KEGG reaction, so a group may be only a fragment of its pathway. Arrows are two-way because the pipeline did not curate directions.

1. butanoyl-CoA:acetyl-CoA C-butanoyltransferase, EC 2.3.1.155, 2.3.1.16, 2.3.1.9
   CoA + 3-oxohexanoyl-CoA ⇌ acetyl-CoA(4-) + butanoyl-CoA  (intracellular)
   Genes: HUTA_RS02940 [Huta_0597]
   KEGG R01177

2. Palmitoyl-CoA hydrolase, EC 3.1.2.2, 3.1.2.22
   H2O + palmitoyl-CoA ⇌ H(+) + palmitate + CoA  (intracellular)
   Genes: MetaCyc_GH3V_2946_MONOMER
   KEGG R01274

3. (S)-Hydroxydecanoyl-CoA hydro-lyase, EC 4.2.1.17, 4.2.1.74
   H2O + trans-dec-2-enoyl-CoA ⇌ (S)-3-hydroxydecanoyl-CoA  (intracellular)
   Genes: MetaCyc_GH3V_298_MONOMER or MetaCyc_GH3V_2929_MONOMER
   KEGG R04744

Genes: HUTA_RS02940, MetaCyc_GH3V_2946_MONOMER, MetaCyc_GH3V_298_MONOMER, MetaCyc_GH3V_2929_MONOMER